Organism: Caenorhabditis elegans
Category: Metabolic

Steps
1. NADH + Dihydroxyacetone phosphate + Hydrogen Ion => NAD + Glycerol 3-phosphate; catalyst: Glycerol-3-phosphate dehydrogenase [NAD(+)], cytoplasmic (gpdh-2)
2. Eicosanoyl-CoA + Glycerol 3-phosphate => Coenzyme A + LPA(20:0/0:0); catalyst: Probable glycerol-3-phosphate acyltransferase, mitochondrial (acl-6)
3. Transport: LPA(20:0/0:0) [Mitochondrial Outer Membrane] => LPA(20:0/0:0) [Endoplasmic Reticulum Membrane]
4. Eicosanoyl-CoA + LPA(20:0/0:0) => Coenzyme A + PA(20:0/20:0); catalyst: Putative 1-acyl-sn-glycerol-3-phosphate acyltransferase acl-1 (acl-1)
5. Water + PA(20:0/20:0) => DG(20:0/20:0/0:0) + Phosphate; catalyst: LiPIN (Mammalian lipodystrophy associated) homolog (lpin-1)
6. Arachidonyl-CoA + DG(20:0/20:0/0:0) => Coenzyme A + TG(20:0/20:0/20:4(5Z,8Z,11Z,14Z))[iso3]; catalyst: O-acyltransferase (mboa-2)

Linked pathways
Glycolysis via Dihydroxyacetone phosphate

Proteins
Probable glycerol-3-phosphate dehydrogenase 2 (gpdh-2, P34517); O-acyltransferase (mboa-2, Q9NCE1); LiPIN (Mammalian lipodystrophy associated) homolog (lpin-1, Q9XXT5); Putative 1-acyl-sn-glycerol-3-phosphate acyltransferase acl-1 (acl-1, Q93841); Probable glycerol-3-phosphate acyltransferase, mitochondrial (acl-6, Q22949)

Metabolites
Arachidonyl-CoA; Coenzyme A; DG(20:0/20:0/0:0); Dihydroxyacetone phosphate; Eicosanoyl-CoA; Glycerol 3-phosphate; Hydrogen Ion; LPA(20:0/0:0); NAD; NADH; PA(20:0/20:0); Phosphate; TG(20:0/20:0/20:4(5Z,8Z,11Z,14Z))[iso3]; Water

Description
A triglyceride (TG, triacylglycerol, TAG, or triacylglyceride) is an ester derived from glycerol and three fatty acids. Triglycerides are the main constituents of body fat in humans and other animals, as well as vegetable fat (Wikipedia). De novo biosynthesis of triglycerides is also known as the phosphatidic acid pathway. All membrane-localized enzymes are coloured dark green in the image. First, dihydroxyacetone phosphate (or glycerone phosphate) from glycolysis is used by the cytoplasmic enzyme glycerol-3-phosphate dehydrogenase [NAD(+)] to synthesize sn-glycerol 3-phosphate. Second, the mitochondrial outer membrane enzyme glycerol-3-phosphate acyltransferase esterifies an acyl-group to the sn-1 position of sn-glycerol 3-phosphate to form 1-acyl-sn-glycerol 3-phosphate (lysophosphatidic acid or LPA). The next three steps are localized to the endoplasmic reticulum membrane. The enzyme 1-acyl-sn-glycerol-3-phosphate acyltransferase converts LPA into phosphatidic acid (1,2-diacyl-sn-glycerol 3-phosphate) by esterifying an acyl-group to the sn-2 position of the glycerol backbone. Next, phosphatidate phosphatase catalyzes the conversion of phosphatidic acid into diacylglycerol. Last, the enzyme diacylglycerol O-acyltransferase synthesizes triacylglycerol from diacylglycerol and a fatty acyl-CoA.

Pathway: De Novo Triacylglycerol Biosynthesis TG(20:0/20:0/20:4(5Z,8Z,11Z,14Z)) (SMP0086351, PW087370)